One subsystem of 382_genome (pavan-kumar-s/community_modelling), a genome-scale metabolic model of an organism or community that the file does not name: 8 reactions and 7 genes.

- Chorismate <-> Isochorismate in the cytosol. Chorismate hydroxymutase (EC 5.4.4.2), encoded by NODE_1_3883291_3884454. KEGG R01717; MetaNetX MNXR100784.
- H+ + 2-Oxoglutarate + Isochorismate -> CO2 + 2-Succinyl-5-enolpyruvyl-6-hydroxy-3-cyclohexene-1-carboxylate in the cytosol. 2-succinyl-5-enolpyruvyl-6-hydroxy-3-cyclohexene-1-carboxylate synthase (EC 2.2.1.9), encoded by NODE_1_928248_926581. KEGG R08165; MetaNetX MNXR104329.
- 2-Succinyl-5-enolpyruvyl-6-hydroxy-3-cyclohexene-1-carboxylate -> Pyruvate + SHCHC in the cytosol. 2-succinyl-6-hydroxy-2,4-cyclohexadiene-1-carboxylate synthase (EC 4.2.99.20), encoded by NODE_1_926572_925844. KEGG R08166; MetaNetX MNXR111742.
- SHCHC -> H2O + Succinylbenzoate in the cytosol. (1R,6R)-6-hydroxy-2-succinylcyclohexa-2,4-diene-1-carboxylate hydrolyase (2-succinylbenzoate-forming) (EC 4.2.1.113), encoded by NODE_1_924951_923995. KEGG R04031; MetaNetX MNXR108605.
- ATP + CoA + Succinylbenzoate -> PPi + H+ + AMP + Succinylbenzoyl-CoA in the cytosol. O-Succinylbenzoate:CoA ligase (AMP-forming) (EC 6.2.1.26), encoded by NODE_1_3325084_3323534. KEGG R04030; MetaNetX MNXR104612.
- Succinylbenzoyl-CoA -> CoA + 1-4-Dihydroxy-2-naphthoate in the cytosol. O-Succinylbenzoyl-CoA 1,4-dihydroxy-2-naphthoate-lyase (EC 4.1.3.36), encoded by NODE_1_925808_924954. KEGG R04150; MetaNetX MNXR102012.
- H+ + Succinylbenzoyl-CoA -> H2O + 1,4-Dihydroxy-2-naphthoyl-CoA in the cytosol. 4-(2-carboxyphenyl)-4-oxobutanoyl-CoA dehydratase (cyclizing) (EC 4.1.3.36), encoded by NODE_1_925808_924954. KEGG R07263; MetaNetX MNXR110946.
- H2O + 1,4-Dihydroxy-2-naphthoyl-CoA -> H+ + CoA + 1-4-Dihydroxy-2-naphthoate in the cytosol. 1,4-dihydroxy-2-naphthoyl-CoA hydrolase (EC 3.1.2.28), encoded by NODE_1_254315_253908. KEGG R07262; MetaNetX MNXR110945.

Subsystem: 2-carboxy-1,4-naphthoquinol biosynthesis